One subsystem of AGORA2 Erysipelotrichaceae bacterium 21 3, a genome-scale metabolic model of Erysipelotrichaceae bacterium 21 3, version 2.01: 19 reactions and 58 genes.

1. Deoxyribokinase, EC 2.7.1.15
   ATP + 2-deoxy-D-ribose → 2-deoxy-D-ribose 5-phosphate(2-) + ADP + H+  (cytosol)
   Genes: HMPREF0982_RS16485 or HMPREF0982_RS13365 or HMPREF0982_RS20495

2. 2-Deoxy-D-ribose-5-phosphate acetaldehyde-lyase, EC 4.1.2.4
   2-deoxy-D-ribose 5-phosphate(2-) ⇌ Acetaldehyde + Glyceraldehyde 3-phosphate  (cytosol)
   Genes: HMPREF0982_RS10525 or HMPREF0982_RS20955 or HMPREF0982_RS15110 or HMPREF0982_RS15275 or HMPREF0982_RS09965

3. 2-dehydro-3-deoxy-D-gluconate-6-phosphate, EC 4.1.2.14
   2-Dehydro-3-deoxy-D-gluconate 6-phosphate ⇌ Glyceraldehyde 3-phosphate + Pyruvate  (cytosol)
   Genes: (HMPREF0982_RS19275 or HMPREF0982_RS08715 or HMPREF0982_RS08790 or HMPREF0982_RS09365 or HMPREF0982_RS15695 or HMPREF0982_RS06965) and (HMPREF0982_RS09365 or HMPREF0982_RS15695 or HMPREF0982_RS08790 or HMPREF0982_RS19275 or HMPREF0982_RS08715 or HMPREF0982_RS06965)

4. Transaldolase, EC 2.2.1.2
   Glyceraldehyde 3-phosphate + Sedoheptulose 7-phosphate ⇌ D-Erythrose 4-phosphate + D-Fructose 6-phosphate  (cytosol)
   Genes: HMPREF0982_RS21200 or HMPREF0982_RS12840 or HMPREF0982_RS06915

5. Sedoheptulose 1,7-bisphosphate D-glyceraldehyde-3-phosphate-lyase, EC 4.1.2.13
   Sedoheptulose 1,7-bisphosphate ⇌ Dihydroxyacetone phosphate + D-Erythrose 4-phosphate  (cytosol)
   Genes: (HMPREF0982_RS07725 or HMPREF0982_RS10780 or HMPREF0982_RS10045 or HMPREF0982_RS18975 or HMPREF0982_RS10615 or HMPREF0982_RS11000 or HMPREF0982_RS03220 or HMPREF0982_RS08360 or HMPREF0982_RS10860 or HMPREF0982_RS19820 or HMPREF0982_RS12530 or HMPREF0982_RS08415 or HMPREF0982_RS08750 or HMPREF0982_RS10620) or HMPREF0982_RS20315

6. Transketolase, EC 2.2.1.1
   D-Erythrose 4-phosphate + D-xylulose 5-phosphate(2-) ⇌ D-Fructose 6-phosphate + Glyceraldehyde 3-phosphate  (cytosol)
   Genes: (HMPREF0982_RS05120 or HMPREF0982_RS07710 or HMPREF0982_RS12565) or (HMPREF0982_RS05125 or HMPREF0982_RS07715 or HMPREF0982_RS12560)

7. Transketolase, EC 2.2.1.1
   alpha-D-Ribose 5-phosphate + D-xylulose 5-phosphate(2-) ⇌ Glyceraldehyde 3-phosphate + Sedoheptulose 7-phosphate  (cytosol)
   Genes: (HMPREF0982_RS05120 or HMPREF0982_RS07710 or HMPREF0982_RS12565) or (HMPREF0982_RS07715 or HMPREF0982_RS12560 or HMPREF0982_RS05125)

8. ATPSedoheptulose 7-phosphate 1-phosphotransferase, EC 2.7.1.11
   ATP + Sedoheptulose 7-phosphate → ADP + H+ + Sedoheptulose 1,7-bisphosphate  (cytosol)
   Genes: HMPREF0982_RS06275 or HMPREF0982_RS02965

9. 2-Deoxy-D-Ribose 1-Phosphate 1, 5-Phosphomutase Ec:5.4.2.7
   2-Deoxy-D-ribose 1-phosphate ⇌ 2-deoxy-D-ribose 5-phosphate(2-)  (cytosol)
   Genes: HMPREF0982_RS17860

10. beta-D-Glucose-6-phosphateNADP+ 1-oxoreductase, EC 1.1.1.49
   beta-D-glucose 6-phosphate + NADP+ ⇌ 6-phospho-D-glucono-1,5-lactone + H+ + NADPH  (cytosol)
   Genes: HMPREF0982_RS18700

11. glucose 6-phosphate dehydrogenase
   D-Glucose 6-phosphate + NADP+ → 6-phospho-D-glucono-1,5-lactone + H+ + NADPH  (cytosol)
   Genes: HMPREF0982_RS18700

12. Phosphogluconate Dehydrogenase, EC 1.1.1.351, 1.1.1.44
   6-Phospho-D-gluconate + NADP+ → CO2 + NADPH + D-ribulose 5-phosphate(2-)  (cytosol)
   Genes: HMPREF0982_RS09280 or HMPREF0982_RS18705 or HMPREF0982_RS09395

13. Ribulose 5-Phosphate 3-Epimerase, EC 5.1.3.1
   D-ribulose 5-phosphate(2-) ⇌ D-xylulose 5-phosphate(2-)  (cytosol)
   Genes: HMPREF0982_RS09475 or HMPREF0982_RS08665 or HMPREF0982_RS10835 or HMPREF0982_RS11055 or HMPREF0982_RS09500 or HMPREF0982_RS08660 or HMPREF0982_RS04015

14. Ribose-5-Phosphate Isomerase, EC 5.3.1.6
   alpha-D-Ribose 5-phosphate ⇌ D-ribulose 5-phosphate(2-)  (cytosol)
   Genes: (HMPREF0982_RS14990 or HMPREF0982_RS18695) or (HMPREF0982_RS12205 or HMPREF0982_RS19795)

15. phosphogluconate dehydrogenase, NAD-dependent
   6-Phospho-D-gluconate + NAD+ → CO2 + NADH + D-ribulose 5-phosphate(2-)  (cytosol)
   Genes: HMPREF0982_RS09395 or HMPREF0982_RS18705 or HMPREF0982_RS09280

16. Phosphopentomutase, EC 5.4.2.-, 5.4.2.2, 5.4.2.7
   alpha-D-Ribose 1-phosphate ⇌ alpha-D-Ribose 5-phosphate  (cytosol)
   Genes: HMPREF0982_RS17860

17. Phosphoribosylpyrophosphate Synthetase, EC 2.7.6.1
   ATP + alpha-D-Ribose 5-phosphate ⇌ AMP + H+ + 5-Phospho-alpha-D-ribose 1-diphosphate  (cytosol)
   Genes: HMPREF0982_RS11705

18. Ribokinase, EC 2.7.1.15
   ATP + D-ribose → ADP + H+ + alpha-D-Ribose 5-phosphate  (cytosol)
   Genes: HMPREF0982_RS20495 or HMPREF0982_RS13365 or HMPREF0982_RS16485

19. Xylulokinase, EC 2.7.1.17
   ATP + D-xylulose → ADP + H+ + D-xylulose 5-phosphate(2-)  (cytosol)
   Genes: HMPREF0982_RS11030

Subsystem: Pentose phosphate pathway